AGORA2 Pseudomonas stutzeri SDM LAC: Fatty acid oxidation
Organism: Pseudomonas stutzeri SDM LAC
9 reactions and 10 genes.
Reactions are grouped by the subsystem they have in other AGORA2 strains.

1. acetyl-CoA C-acyltransferase (butanoyl-CoA) (r), EC 2.3.1.16
   Acetyl-CoA + Butanoyl-CoA ⇌ 3-Oxohexanoyl-CoA + CoA  (cytoplasm)
   Genes: PSTU_RS0113680 or PSTU_RS0108690 or PSTU_RS0103505 or PSTU_RS0116365 or PSTU_RS0103195 or PSTU_RS0102920 or PSTU_RS0113680 or PSTU_RS0108690 or PSTU_RS0103505 or PSTU_RS0116365 or PSTU_RS0103195 or PSTU_RS0102920

2. acetyl-CoA C-acyltransferase (hexanoyl-CoA) (r), EC 2.3.1.16
   Acetyl-CoA + Hexanoyl-CoA (n-C6:0CoA) ⇌ 3-Oxooctanoyl-CoA + CoA  (cytoplasm)
   Genes: PSTU_RS0102920 or PSTU_RS0103195 or PSTU_RS0108690 or PSTU_RS0103505 or PSTU_RS0116365 or PSTU_RS0113680

3. acetyl-CoA C-acyltransferase (octanoyl-CoA) (r), EC 2.3.1.16
   Acetyl-CoA + Octanoyl-CoA (n-C8:0CoA) ⇌ 3-Oxodecanoyl-CoA + CoA  (cytoplasm)
   Genes: PSTU_RS0103505 or PSTU_RS0108690 or PSTU_RS0116365 or PSTU_RS0113680 or PSTU_RS0102920 or PSTU_RS0103195

4. acetyl-CoA C-acyltransferase (decanoyl-CoA) (r), EC 2.3.1.16
   Acetyl-CoA + Decanoyl-CoA (n-C10:0CoA) ⇌ 3-Oxododecanoyl-CoA + CoA  (cytoplasm)
   Genes: PSTU_RS0102920 or PSTU_RS0103195 or PSTU_RS0108690 or PSTU_RS0103505 or PSTU_RS0116365 or PSTU_RS0113680

5. acetyl-CoA C-acyltransferase (dodecanoyl-CoA) (r), EC 2.3.1.16
   Acetyl-CoA + Dodecanoyl-CoA (n-C12:0CoA) ⇌ 3-Oxotetradecanoyl-CoA + CoA  (cytoplasm)
   Genes: PSTU_RS0103195 or PSTU_RS0102920 or PSTU_RS0113680 or PSTU_RS0108690 or PSTU_RS0103505 or PSTU_RS0116365

6. acetyl-CoA C-acyltransferase (tetradecanoyl-CoA) (r), EC 2.3.1.16
   Acetyl-CoA + Tetradecanoyl-CoA (n-C14:0CoA) ⇌ 3-oxopalmitoyl-CoA(4-) + CoA  (cytoplasm)
   Genes: PSTU_RS0103195 or PSTU_RS0102920 or PSTU_RS0113680 or PSTU_RS0108690 or PSTU_RS0103505 or PSTU_RS0116365

7. Acetyl Coenzyme A Carboxylase, EC 6.4.1.2
   Acetyl-CoA + ATP + Bicarbonate → ADP + H+ + Malonyl-CoA + phosphate  (cytoplasm)
   Genes: PSTU_RS0109130

8. Malonyl Coenzyme A-Acp Transacylase, EC 2.3.1.85
   acyl carrier protein + Malonyl-CoA ⇌ CoA + Malonyl-[acyl-carrier protein]  (cytoplasm)
   Genes: PSTU_RS0118360

9. Acetyl Coenzyme A Acp Transacylase, EC 2.3.1.38
   acyl carrier protein + Acetyl-CoA ⇌ Acetyl-ACP + CoA  (cytoplasm)
   Genes: PSTU_RS0118380 and PSTU_RS0111130